Folate biosynthesis - Streptomyces sp. CA-256286
KEGG pathway stcz00790
Organism: Streptomyces sp. CA-256286 (Prokaryotes > Bacteria > Actinomycetota > Streptomyces)
The steps and any description are KEGG's general ones. This genome's genes are matched to them by orthology.
Only part of this genome's gene assignments is listed here.
Class: Metabolism > Metabolism of cofactors and vitamins

Tetrahydrofolate biosynthesis, GTP => THF (module M00126, partly present)
Step 1: GTP => Formamidopyrimidine nucleoside triphosphate. GTP + H2O <=> Formamidopyrimidine nucleoside triphosphate (R00428, EC 3.5.4.16). Catalysed by GTP cyclohydrolase IA: folE (JHY03_30100).
Step 2: Formamidopyrimidine nucleoside triphosphate => 2,5-Diaminopyrimidine nucleoside triphosphate. Formamidopyrimidine nucleoside triphosphate + H2O <=> 2,5-Diaminopyrimidine nucleoside triphosphate + Formate (R05046, EC 3.5.4.16). Catalysed by GTP cyclohydrolase IA: folE.
Step 3: 2,5-Diaminopyrimidine nucleoside triphosphate <=> 2,5-Diamino-6-(5'-triphosphoryl-3',4'-trihydroxy-2'-oxopentyl)-amino-4-oxopyrimidine (R05048, EC 3.5.4.16). Catalysed by GTP cyclohydrolase IA: folE.
Step 4: 2,5-Diamino-6-(5'-triphosphoryl-3',4'-trihydroxy-2'-oxopentyl)-amino-4-oxopyrimidine => 7,8-Dihydroneopterin 3'-triphosphate. 7,8-Dihydroneopterin 3'-triphosphate + H2O <=> 2,5-Diamino-6-(5'-triphosphoryl-3',4'-trihydroxy-2'-oxopentyl)-amino-4-oxopyrimidine (R04639, EC 3.5.4.16). Catalysed by GTP cyclohydrolase IA: folE.
Step 5: 7,8-Dihydroneopterin 3'-triphosphate => Dihydroneopterin phosphate. Reaction R04638.
Step 6: Dihydroneopterin phosphate => 7,8-Dihydroneopterin. Reaction R04621.
  Alternative to steps 5-6: 7,8-Dihydroneopterin 3'-triphosphate => 7,8-Dihydroneopterin. 7,8-Dihydroneopterin 3'-triphosphate + 3 H2O <=> 7,8-Dihydroneopterin + 3 Orthophosphate (R04620, EC 3.1.3.1). Catalysed by alkaline phosphatase D: JHY03_07410, JHY03_15450.
Step 7: 7,8-Dihydroneopterin => 6-(Hydroxymethyl)-7,8-dihydropterin. 7,8-Dihydroneopterin <=> Glycolaldehyde + 6-(Hydroxymethyl)-7,8-dihydropterin (R03504, EC 4.1.2.25). Catalysed by 7,8-dihydroneopterin aldolase/epimerase/oxygenase: folB (JHY03_30070).
Step 8: 6-(Hydroxymethyl)-7,8-dihydropterin => 6-Hydroxymethyl-7,8-dihydropterin diphosphate. ATP + 6-(Hydroxymethyl)-7,8-dihydropterin <=> AMP + 6-Hydroxymethyl-7,8-dihydropterin diphosphate (R03503, EC 2.7.6.3). Catalysed by 2-amino-4-hydroxy-6-hydroxymethyldihydropteridine diphosphokinase: folK (JHY03_30080).
Step 9: From the product of step 7: 6-(Hydroxymethyl)-7,8-dihydropterin => Dihydropteroate. 6-(Hydroxymethyl)-7,8-dihydropterin + 4-Aminobenzoate <=> Dihydropteroate + H2O (R03066, EC 2.5.1.15). Catalysed by dihydropteroate synthase: folP_1 (JHY03_30050).
Step 10: From the product of step 8: 6-Hydroxymethyl-7,8-dihydropterin diphosphate => Dihydropteroate. 6-Hydroxymethyl-7,8-dihydropterin diphosphate + 4-Aminobenzoate <=> Diphosphate + Dihydropteroate (R03067, EC 2.5.1.15). Catalysed by dihydropteroate synthase: folP_1.
Step 11: Dihydropteroate => Dihydrofolate. Reaction R02237.
Step 12: Dihydrofolate <=> Tetrahydrofolate. Reaction R00936 or R00939.

Further reactions
  GTP => 2,5-Diamino-6-(5-phospho-D-ribosylamino)pyrimidin-4(3H)-one. GTP + 4 H2O <=> Formate + 2,5-Diamino-6-(5-phospho-D-ribosylamino)pyrimidin-4(3H)-one + 2 Orthophosphate (R00425, EC 3.5.4.25). Catalysed by GTP cyclohydrolase II: ribA (JHY03_20390).
  (8S)-3',8-Cyclo-7,8-dihydroguanosine 5'-triphosphate => Precursor Z. (8S)-3',8-Cyclo-7,8-dihydroguanosine 5'-triphosphate + H2O <=> Precursor Z + Diphosphate (R11372, EC 4.6.1.17). Catalysed by cyclic pyranopterin monophosphate synthase: moaC (JHY03_27890).
  7,8-Dihydroneopterin => 7,8-Dihydroxanthopterin. 7,8-Dihydroneopterin + Oxygen <=> 7,8-Dihydroxanthopterin + Formate + Glycolaldehyde (R11037, EC 1.13.11.81). Catalysed by 7,8-dihydroneopterin aldolase/epimerase/oxygenase: folB.
  7,8-Dihydroneopterin <=> 7,8-Dihydromonapterin (R11073, EC 5.1.99.8). Catalysed by 7,8-dihydroneopterin aldolase/epimerase/oxygenase: folB.
  Chorismate => 4-Amino-4-deoxychorismate. Chorismate + L-Glutamine <=> 4-Amino-4-deoxychorismate + L-Glutamate (R01716, EC 2.6.1.85). Catalysed by para-aminobenzoate synthetase component II: JHY03_33980.
